AGORA 1.03 Clostridium hathewayi 12489931: Vitamin B6 metabolism
Organism: Clostridium hathewayi 12489931
9 reactions and 13 genes.

1. Erythrose 4-phosphate dehydrogenase (E4PD), EC 1.2.1.72
   D-Erythrose 4-phosphate + H2O + NAD+ <=> 4-Phospho-D-erythronate + 2 H+ + NADH  (cytosol)
   Genes: 999412.4.peg.2801

2. Erythronate 4-phosphate (4per) dehydrogenase (PERD), EC 1.1.1.290
   4-Phospho-D-erythronate + NAD+ <=> H+ + NADH + 2-Oxo-3-hydroxy-4-phosphobutanoate  (cytosol)
   Genes: 999412.4.peg.1281 or 999412.4.peg.3 or 999412.4.peg.5078

3. O-Phospho-4-hydroxy-L-threonine:2-oxoglutarate aminotransferase (OHPBAT), EC 2.6.1.52
   L-glutamate(1-) + 2-Oxo-3-hydroxy-4-phosphobutanoate <=> 2-Oxoglutarate + O-Phospho-4-hydroxy-L-threonine  (cytosol)
   Genes: 999412.4.peg.1162 or 999412.4.peg.2459

4. 4-Hydroxy-L-threonine synthase (4HTHRS), EC 4.2.3, 4.2.3.1
   H2O + O-Phospho-4-hydroxy-L-threonine => 4-Hydroxy-L-threonine + phosphate  (cytosol)
   Genes: g.32467.CDS.1672

5. NAD-dependent threonine 4-phosphate dehydrogenase (PHTHRDH)
   NAD+ + O-Phospho-4-hydroxy-L-threonine <=> 2-Amino-3-oxo-4-phosphonooxybutyrate + H+ + NADH  (cytosol)
   Genes: ((g.32467.CDS.1549 or g.32467.CDS.2895)) or ((g.32467.CDS.1549 or g.32467.CDS.2895))

6. 4-hydroxythreonine-4-phosphate dehydrogenase (AMOPBHL)
   2-Amino-3-oxo-4-phosphonooxybutyrate + H+ => 3-Amino-2-oxopropyl phosphate + CO2  (cytosol)
   Genes: g.32467.CDS.2895 or g.32467.CDS.1549

7. Pyridoxamine Kinase (PYDAMK), EC 2.7.1.35
   ATP + Pyridoxamine => ADP + H+ + Pyridoxamine 5-phosphate  (cytosol)
   Genes: g.32467.CDS.4185 or g.32467.CDS.5256

8. Pyridoxal Kinase (PYDXK), EC 2.7.1.35
   ATP + Pyridoxal => ADP + H+ + Pyridoxal 5-phosphate  (cytosol)
   Genes: 999412.4.peg.4367 or 999412.4.peg.5584

9. Pyridoxine Kinase (PYDXNK), EC 2.7.1.35
   ATP + Pyridoxine => ADP + H+ + Pyridoxine 5-phosphate  (cytosol)
   Genes: g.32467.CDS.5256 or g.32467.CDS.4185

Genes: g.32467.CDS.1672, g.32467.CDS.2895, g.32467.CDS.1549, 999412.4.peg.2801, 999412.4.peg.1162, 999412.4.peg.2459, 999412.4.peg.1281, 999412.4.peg.3, 999412.4.peg.5078, g.32467.CDS.4185, g.32467.CDS.5256, 999412.4.peg.4367, 999412.4.peg.5584